# Pathogenic Escherichia coli infection - Salmonella enterica subsp. enterica serovar Gallinarum/pullorum RKS5078
KEGG pathway sel05130
Organism: Salmonella enterica subsp. enterica serovar Gallinarum/pullorum RKS5078 (Prokaryotes > Bacteria > Enterobacteria > Salmonella)
Projected from a reference pathway through KEGG orthologs, so not all of it need apply to this organism.
Class: Human Diseases > Infectious disease: bacterial

Enteropathogenic E. coli (EPEC) and enterohemorrhagic E. coli (EHEC) are closely related pathogenic strains of Escherichia coli. The hallmark of EPEC/EHEC infections is induction of attaching and effacing (A/E) lesions that damage intestinal epithelial cells. The capacity to form A/E lesions is encoded mainly by the locus of enterocyte effacement (LEE) pathogenicity island. Tir, Map, EspF, EspG are known LEE-encoded effector proteins secreted via the type III secretion system, which is also LEE-encoded, into the host cell. EPEC and EHEC Tir's link the extracellular bacterium to the cell cytoskeleton. Map and EspF are involved in mitochondrion membrane permeabilization. EspG interacts with tubulins and stimulates microtubule destabilization. LEE-encoded adhesin or intimin (Eae) is exported via the general secretory pathway to the periplasm, where it is inserted into the outer membrane. In addition to Tir, two potential host cell-carried intimin receptors, beta1 integrin (ITGB1) and nucleolin (NCL), have so far been identified. The distinguishing feature of EHEC is the elaboration of Shiga-like toxin (Stx). Stx cleaves ribosomal RNA, thereby disrupting protein synthesis and killing the intoxicated epithelial or endothelial cells.

Genes
- gapA (SPUL_1094): glyceraldehyde 3-phosphate dehydrogenase A [K00134; EC 1.2.1.12]
- ssaG (SPUL_1222): putative pathogenicity island protein [K03221]
- prgI (SPUL_2870): pathogenicity 1 island effector protein [K03221]
- prgJ (SPUL_2869): pathogenicity 1 island effector protein [K22487]
